AGORA2 Ureaplasma urealyticum serovar 10 str ATCC 33699: Ubiquinone and other terpenoid-quinone biosynthesis
Organism: Ureaplasma urealyticum serovar 10 str ATCC 33699
5 reactions.

reaction | equation | compartment | EC | gene rule | PMID
OMPHHX3: 2-octaprenyl-6-methoxyphenol hydroxylase (anaerobic) | 2-Octaprenyl-6-methoxyphenol + 2 ATP + 3 H2O + NAD+ => 2-Octaprenyl-6-methoxy-1,4-benzoquinol + 2 ADP + 3 H+ + NADH + 2 phosphate | cytosol | 1.14.13.- | - | -
OMBZLM: 2-Octaprenyl-6-methoxy-benzoquinol methylase | 2-Octaprenyl-6-methoxy-1,4-benzoquinol + S-Adenosyl-L-methionine => 2-Octaprenyl-3-methyl-6-methoxy- 1,4-benzoquinol + S-Adenosyl-L-homocysteine + H+ | cytosol | 2.1.1.201 | - | -
OMMBLHX3: 2-Octaprenyl-3-methyl-6-methoxy-1,4-benzoquinol hydroxylase (anaerobic) | 2-Octaprenyl-3-methyl-6-methoxy- 1,4-benzoquinol + 2 ATP + 3 H2O + NAD+ => 2-Octaprenyl-3-methyl-5-hydroxy-6-methoxy-1,4-benzoquinol + 2 ADP + 3 H+ + NADH + 2 phosphate | cytosol | 1.14.13.- | - | -
DMQMT: 3-Dimethylubiquinonol 3-methyltransferase | 2-Octaprenyl-3-methyl-5-hydroxy-6-methoxy-1,4-benzoquinol + S-Adenosyl-L-methionine => S-Adenosyl-L-homocysteine + H+ + Ubiquinol-8 | cytosol | 2.1.1.64 | - | -
OPHHX3: 2-Octaprenylphenol hydroxylase (anaerobic) | 2-Octaprenylphenol + 2 ATP + 3 H2O + NAD+ => 2-Octaprenyl-6-hydroxyphenol + 2 ADP + 3 H+ + NADH + 2 phosphate | cytosol | - | - | -